One subsystem of PlantCoreMetabolism v1.3.0 (cropsinsilico/ODE_FBA_Photosynthesis2021), a genome-scale metabolic model of an organism or community that the file does not name: 4 reactions and 7 genes.

1. OROPRIBTRANS-RXN:Orotate phosphoribosyltransferase, EC 2.4.2.10
   0.35 H+ + 0.8 PRPP + 0.2 aPRPP + Orotate -> 0.45 bPPI + 0.55 PPi + OROTIDINE-5-PHOSPHATE  (plastid)
   Genes: Glyma.15G237000 or Glyma.17G012700

2. OROTPDECARB-RXN:Orotidine-5'-phosphate decarboxylase, EC 4.1.1.23
   H+ + OROTIDINE-5-PHOSPHATE -> CARBON-DIOXIDE + UMP  (plastid)
   Genes: Glyma.15G237000 or Glyma.17G012700

3. ASPCARBTRANS-RXN:Aspartate carbamoyltransferase, EC 2.1.3.2
   L-ASPARTATE + CARBAMOYL-P -> H+ + CARBAMYUL-L-ASPARTATE + Pi  (plastid)
   Genes: Glyma.14G021000 or Glyma.09G110200 or Glyma.02G293500 or Glyma.08G086000 or Glyma.05G131400

4. DIHYDROOROT-RXN:Dihydroorotase, EC 3.5.2.3
   H+ + CARBAMYUL-L-ASPARTATE -> DI-H-OROTATE + H2O  (plastid)

Subsystem: uridine-5'-phosphatebiosynthesis